One subsystem of SRR9222181.asm1 (Gibbons-Lab/2021_microbiome_course_data), a genome-scale metabolic model of an organism or community that the file does not name: 22 reactions and 22 genes.
The model file names no subsystems; reactions are grouped by the subsystem or pathway that their identifiers have in BiGG, VMH, KEGG or MetaCyc, so a group may be only a fragment of its pathway.

reaction | equation | compartment | EC | gene rule | PMID
Alcohol dehydrogenase (ethanol, NADP) | Ethanol + NADP+ ⇌ Acetaldehyde + H+ + NADPH | cytosol | 1.1.1.1, 1.1.1.184, 1.1.1.2, 1.1.1.21, 1.1.1.71 | k141_610_3 or k141_779_9 | -
Enolase | D-Glycerate 2-phosphate ⇌ H2O + Phosphoenolpyruvate | cytosol | 4.2.1.11 | k141_140_26 | -
Pyruvate kinase | ADP + H+ + Phosphoenolpyruvate → ATP + Pyruvate | cytosol | 2.7.1.40 | k141_483_82 | -
L-lactate dehydrogenase | L-Lactate + NAD+ ⇌ H+ + NADH + Pyruvate | cytosol | 1.1.1.27 | k141_743_21 | -
Pyruvate dehydrogenase | CoA + NAD+ + Pyruvate → Acetyl-CoA + CO2 + NADH | cytosol | 1.2.1.51, 1.2.4.1, 1.8.1.4, 2.3.1.12 | k141_483_41 or k141_483_42 or (k141_483_41 and k141_483_42) or (k141_483_42 and k141_643_32) | -
Phosphoenolpyruvate synthase | ATP + H2O + Pyruvate → AMP + 2 H+ + Phosphoenolpyruvate + Phosphate | cytosol | 2.7.9.2 | k141_653_27 | -
Fructose-bisphosphate aldolase | D-Fructose 1,6-bisphosphate ⇌ Dihydroxyacetone phosphate + Glyceraldehyde 3-phosphate | cytosol | 4.1.2.13 | k141_278_1 | -
Triose-phosphate isomerase | Dihydroxyacetone phosphate ⇌ Glyceraldehyde 3-phosphate | cytosol | 5.3.1.1 | k141_278_54 or k141_727_6 | -
Fructose 6-phosphate aldolase | D-Fructose 6-phosphate ⇌ Dihydroxyacetone + Glyceraldehyde 3-phosphate | cytosol | 4.1.2 | - | -
Glyceraldehyde-3-phosphate dehydrogenase | Glyceraldehyde 3-phosphate + NAD+ + Phosphate ⇌ 3-Phospho-D-glyceroyl phosphate + H+ + NADH | cytosol | 1.2.1.12, 1.2.1.59 | k141_278_55 | -
Glyceraldehyde-3-phosphate dehydrogenase (NAD(P)+) (phosphorylating) | 3-Phospho-D-glyceroyl phosphate + H+ + NADPH → Glyceraldehyde 3-phosphate + NADP+ + Phosphate | cytosol | 1.2.1.13, 1.2.1.59 | k141_278_55 | -
Phosphoglycerate kinase | 3-Phospho-D-glycerate + ATP ⇌ 3-Phospho-D-glyceroyl phosphate + ADP | cytosol | 2.7.2.3 | k141_278_54 | -
Fructose-bisphosphatase | D-Fructose 1,6-bisphosphate + H2O → D-Fructose 6-phosphate + Phosphate | cytosol | 3.1.3.11 | k141_140_7 or k141_278_82 | -
Glucose 6 phosphate isomerase | Beta D glucose 6 phosphate ⇌ D-Fructose 6-phosphate | cytosol | 5.3.1.9 | k141_639_18 | -
Glucose-6-phosphate isomerase | D-Glucose 6-phosphate ⇌ D-Fructose 6-phosphate | cytosol | 5.3.1.9 | k141_639_18 | -
Glucose-6-phosphateisomerase,glycosome | Alpha-D-glucose 6 phosphate ⇌ D-Fructose 6-phosphate | cytosol | - | k141_639_18 | -
Glucose-1-phosphatase | D-Glucose 1-phosphate + H2O → D-Glucose + Phosphate | cytosol | 3.1.3.10 | k141_493_2 | -
Glucose-6-phosphate phosphatase | D-Glucose 6-phosphate + H2O → D-Glucose + Phosphate | cytosol | 3.1.3.58, 3.1.3.9 | k141_493_2 | -
Glycine-cleavage complex | Dihydrolipolprotein H2S2X + NAD+ → H+ + Lipoylprotein S2X + NADH | cytosol | 1.8.1.4 | k141_483_41 | -
Glucose-1-phosphate adenylyltransferase | ATP + D-Glucose 1-phosphate + H+ → ADPglucose + Diphosphate | cytosol | 2.7.7.27 | k141_325_8 or k141_493_64 | -
Phosphoenolpyruvate carboxykinase (GTP) | GTP + Oxaloacetate → CO2 + GDP + Phosphoenolpyruvate | cytosol | 4.1.1.32 | k141_743_14 | -
Phosphoglycerate mutase | D-Glycerate 2-phosphate ⇌ 3-Phospho-D-glycerate | cytosol | 5.4.2.1, 5.4.2.11, 5.4.2.12 | k141_408_2 or k141_7_31 | -

Genes: k141_610_3, k141_779_9, k141_140_26, k141_278_1, k141_140_7, k141_278_82, k141_493_2, k141_639_18, k141_278_55, k141_483_41, k141_325_8, k141_493_64, k141_743_21, k141_483_42, k141_643_32, k141_743_14, k141_278_54, k141_408_2, k141_7_31, k141_653_27, k141_483_82, k141_727_6

Subsystem: Glycolysis / Gluconeogenesis